GCF_001718695.1 (allons42/eBiota): Mannan Metabolism
Organism: an organism or community that the file does not name
7 reactions and 1 gene.
The model file names no subsystems; reactions are grouped by the subsystem or pathway that their identifiers have in BiGG, VMH, KEGG or MetaCyc, so a group may be only a fragment of its pathway.

1. Hydrolysis of galactomannan
   3 H2O + Galactomannan(n=4 repeat units mannose, alpha-1,4 man) -> D-Galactose + 3 D-Mannose  (cytosol)
   Genes: WP_059890652.1

2. Hydrolysis of galactomannan
   5 H2O + Galactomannan(n=6 repeat units mannose, alpha-1,4 man) -> 2 D-Galactose + 4 D-Mannose  (cytosol)
   Genes: WP_059890652.1

3. Hydrolysis of glucomannan
   3 H2O + Glucomannan (n=4 repeat units, glc beta-1,4 man) -> D-Glucose + 3 D-Mannose  (cytosol)
   Genes: WP_059890652.1

4. Hydrolysis of glucomannan
   5 H2O + Glucomannan (n=6 repeat units, glc beta-1,4 man) -> 2 D-Glucose + 4 D-Mannose  (cytosol)
   Genes: WP_059890652.1

5. Mannase
   H2O + Mannotetraose -> D-Mannose + Mannotriose (beta-1,4)  (cytosol)
   Genes: WP_059890652.1

6. Mannase
   H2O + Mannotriose (beta-1,4) -> D-Mannose + Mannobiose (beta-1,4)  (cytosol)
   Genes: WP_059890652.1

7. Mannase
   H2O + Mannobiose (beta-1,4) -> 2 D-Mannose  (cytosol)
   Genes: WP_059890652.1